One subsystem of AGORA2 Escherichia coli KTE237, a genome-scale metabolic model of Escherichia coli KTE237, version 2.01: 20 reactions and 16 genes.

1. 1-deoxy-D-xylulose 5-phosphate synthase, EC 4.1.3.37
   Glyceraldehyde 3-phosphate + H+ + Pyruvate => CO2 + 1-deoxy-D-xylulose 5-phosphate  (cytosol)
   Genes: 1181781.3.639.peg

2. 1-deoxy-D-xylulose reductoisomerase, reversible, EC 1.1.1.267
   1-deoxy-D-xylulose 5-phosphate + H+ + NADPH <=> 2-C-methyl-D-erythritol 4-phosphate + NADP+  (cytosol)
   Genes: A199_RS22870 or WP_000811923.1

3. 2-C-methyl-D-erythritol 4-phosphate cytidylyltransferase, EC 2.7.7.60
   2-C-methyl-D-erythritol 4-phosphate + CTP + H+ => 4-(cytidine 5-diphospho)-2-C-methyl-D-erythritol + Diphosphate  (cytosol)
   Genes: A199_RS08615 or WP_000246131.1

4. 4-(cytidine 5-diphospho)-2-C-methyl-D-erythritol kinase, EC 2.7.1.148
   4-(cytidine 5-diphospho)-2-C-methyl-D-erythritol + ATP => 2-phospho-4-(cytidine 5-diphospho)-2-C-methyl-D-erythritol + ADP + H+  (cytosol)
   Genes: A199_RS16980

5. 2-C-methyl-D-erythritol 2,4-cyclodiphosphate synthase, EC 4.6.1.12
   2-phospho-4-(cytidine 5-diphospho)-2-C-methyl-D-erythritol => 2-C-methyl-D-erythritol 2,4-cyclodiphosphate + CMP  (cytosol)
   Genes: A199_RS08620 or WP_001219242.1

6. 2C-methyl-D-erythritol 2,4 cyclodiphosphate dehydratase, EC 1.17.7.1
   2-C-methyl-D-erythritol 2,4-cyclodiphosphate + NADH => 1-hydroxy-2-methyl-2-(E)-butenyl 4-diphosphate + H2O + NAD+  (cytosol)
   Genes: A199_RS09875

7. 1-hydroxy-2-methyl-2-(E)-butenyl 4-diphosphate reductase (dmpp), EC 1.17.1.2
   1-hydroxy-2-methyl-2-(E)-butenyl 4-diphosphate + H+ + NADH => Dimethylallyl diphosphate + H2O + NAD+  (cytosol)
   Genes: A199_RS23570 or WP_001166395.1

8. Dimethylallyl-diphosphate:aspulvinone-E dimethylallyltransferase
   Aspulvinone E + 2 Dimethylallyl diphosphate <=> Aspulvinone H + 2 Diphosphate  (cytosol)
   Genes: A199_RS01175

9. 4-hydroxy-3-methylbut-2-enyl diphosphate reductase (NADP), reversible, EC 1.17.1.2
   1-hydroxy-2-methyl-2-(E)-butenyl 4-diphosphate + H+ + NADPH <=> Dimethylallyl diphosphate + H2O + NADP+  (cytosol)
   Genes: A199_RS23570 or WP_001166395.1

10. dimethylallyl-diphosphate:leachianone-G 2-dimethylallyltransferase
   Dimethylallyl diphosphate + Leachianone G <=> Diphosphate + Sophoraflavanone G  (cytosol)
   Genes: A199_RS00535

11. dimethylallyl-diphosphate:naringenin 8-dimethylallyltransferase
   Dimethylallyl diphosphate + Naringenin <=> Flavaprenin + Diphosphate  (cytosol)
   Genes: A199_RS01825

12. 1-hydroxy-2-methyl-2-(E)-butenyl 4-diphosphate reductase (ipdp), EC 1.17.1.2
   1-hydroxy-2-methyl-2-(E)-butenyl 4-diphosphate + H+ + NADH => H2O + Isopentenyl diphosphate + NAD+  (cytosol)
   Genes: A199_RS23570 or WP_001166395.1

13. geranylgeranyltranstransferase, EC 2.5.1.81
   2-trans,6-trans,10-trans-geranylgeranyl diphosphate(3-) + Isopentenyl diphosphate => all-trans-Pentaprenyl diphosphate + Diphosphate  (cytosol)
   Genes: A199_RS05875

14. trans-pentaprenyltranstransferase, EC 2.5.1.90
   Isopentenyl diphosphate + all-trans-Pentaprenyl diphosphate => all-trans-Hexaprenyl diphosphate + Diphosphate  (cytosol)
   Genes: A199_RS05875

15. trans-hexaprenyltranstransferase, EC 2.5.1.30
   all-trans-Hexaprenyl diphosphate + Isopentenyl diphosphate => all-trans-Heptaprenyl diphosphate + Diphosphate  (cytosol)
   Genes: A199_RS05875

16. all-trans-Heptaprenyltransferase, EC 2.5.1.90
   all-trans-Heptaprenyl diphosphate + Isopentenyl diphosphate => all-trans-Octaprenyl diphosphate + Diphosphate  (cytosol)
   Genes: A199_RS05875

17. prenyl transferase, EC 2.5.1.30
   Farnesyl diphosphate + 4 Isopentenyl diphosphate => all-trans-Heptaprenyl diphosphate + 4 Diphosphate  (cytosol)

18. isopentenyl-diphosphateNAD(P)+ oxidoreductase, EC 1.17.1.2
   1-hydroxy-2-methyl-2-(E)-butenyl 4-diphosphate + H+ + NADPH => H2O + Isopentenyl diphosphate + NADP+  (cytosol)
   Genes: A199_RS23570 or WP_001166395.1

19. S-prenyl-L-cysteine:oxygen oxidoreductase
   H2O + O2 + Prenyl-L-cysteine => L-cysteine + Hydrogen peroxide + Prenal  (cytosol)
   Genes: WP_001295196.1

20. solanesyl-diphosphate:4-hydroxybenzoate nonaprenyltransferase
   4-hydroxybenzoate + all-trans-Nonaprenyl diphosphate; solanesyl diphosphate <=> Nonaprenyl-4-hydroxybenzoate + Diphosphate  (cytosol)
   Genes: A199_RS01175

Genes: A199_RS16980, A199_RS01175, A199_RS23570, WP_001166395.1, A199_RS22870, WP_000811923.1, 1181781.3.639.peg, A199_RS05875, A199_RS00535, A199_RS09875, A199_RS08620, WP_001219242.1, A199_RS08615, WP_000246131.1, A199_RS01825, WP_001295196.1

Subsystem: Terpenoid backbone biosynthesis